# Biosynthesis of nucleotide sugars - Nitrospira sp. KM1
KEGG pathway nif01250
Organism: Nitrospira sp. KM1 (Prokaryotes > Bacteria > Nitrospirota > Nitrospira)
Projected from a reference pathway through KEGG orthologs, so not all of it need apply to this organism.
Only part of this genome's gene assignments is listed here.
Class: Pathway map

UDP-MurNAc biosynthesis, Fru-6P => UDP-MurNAc (module M00995, complete in this genome)
Step 1: D-Fructose 6-phosphate => D-Glucosamine 6-phosphate. L-Glutamine + D-Fructose 6-phosphate <=> L-Glutamate + D-Glucosamine 6-phosphate (R00768, EC 2.6.1.16). Catalysed by glutamine---fructose-6-phosphate transaminase (isomerizing): glmS (W02_13050).
Step 2: D-Glucosamine 6-phosphate => alpha-D-Glucosamine 1-phosphate. alpha-D-Glucosamine 1-phosphate <=> D-Glucosamine 6-phosphate (R02060, EC 5.4.2.10). Catalysed by phosphoglucosamine mutase: glmM (W02_08050).
Step 3: alpha-D-Glucosamine 1-phosphate => N-Acetyl-alpha-D-glucosamine 1-phosphate. Acetyl-CoA + alpha-D-Glucosamine 1-phosphate <=> CoA + N-Acetyl-alpha-D-glucosamine 1-phosphate (R05332, EC 2.3.1.157). Catalysed by bifunctional UDP-N-acetylglucosamine pyrophosphorylase / glucosamine-1-phosphate N-acetyltransferase: glmU (W02_13060).
Step 4: N-Acetyl-alpha-D-glucosamine 1-phosphate => UDP-N-acetyl-alpha-D-glucosamine. UTP + N-Acetyl-alpha-D-glucosamine 1-phosphate <=> Diphosphate + UDP-N-acetyl-alpha-D-glucosamine (R00416, EC 2.7.7.23). Catalysed by bifunctional UDP-N-acetylglucosamine pyrophosphorylase / glucosamine-1-phosphate N-acetyltransferase: glmU.
Step 5: UDP-N-acetyl-alpha-D-glucosamine => UDP-N-acetyl-3-(1-carboxyvinyl)-D-glucosamine. Phosphoenolpyruvate + UDP-N-acetyl-alpha-D-glucosamine <=> UDP-N-acetyl-3-(1-carboxyvinyl)-D-glucosamine + Orthophosphate (R00660, EC 2.5.1.7). Catalysed by UDP-N-acetylglucosamine 1-carboxyvinyltransferase: murA (W02_32530).
Step 6: UDP-N-acetyl-3-(1-carboxyvinyl)-D-glucosamine => UDP-N-acetylmuramate. UDP-N-acetylmuramate + NAD+ <=> UDP-N-acetyl-3-(1-carboxyvinyl)-D-glucosamine + NADH + H+ (R03191, EC 1.3.1.98). Catalysed by UDP-N-acetylmuramate dehydrogenase: murB (W02_29720). Alternatively: UDP-N-acetylmuramate + NADP+ <=> UDP-N-acetyl-3-(1-carboxyvinyl)-D-glucosamine + NADPH + H+ (R03192, EC 1.3.1.98). Catalysed by UDP-N-acetylmuramate dehydrogenase: murB.

CMP-KDO biosynthesis, ribulose-5P => CMP-KDO (module M00063, complete in this genome)
Step 1: D-Ribulose 5-phosphate => D-Arabinose 5-phosphate. D-Arabinose 5-phosphate <=> D-Ribulose 5-phosphate (R01530, EC 5.3.1.13). Catalysed by arabinose-5-phosphate isomerase: kdsD (W02_11850).
Step 2: D-Arabinose 5-phosphate => 3-Deoxy-D-manno-octulosonate 8-phosphate. 3-Deoxy-D-manno-octulosonate 8-phosphate + Orthophosphate <=> Phosphoenolpyruvate + D-Arabinose 5-phosphate + H2O (R03254, EC 2.5.1.55). Catalysed by 2-dehydro-3-deoxyphosphooctonate aldolase (KDO 8-P synthase): kdsA (W02_11860).
Step 3: 3-Deoxy-D-manno-octulosonate 8-phosphate => 3-Deoxy-D-manno-octulosonate. 3-Deoxy-D-manno-octulosonate 8-phosphate + H2O <=> 3-Deoxy-D-manno-octulosonate + Orthophosphate (R03350, EC 3.1.3.45). Catalysed by 3-deoxy-D-manno-octulosonate 8-phosphate phosphatase (KDO 8-P phosphatase): kdsC (W02_13360).
Step 4: 3-Deoxy-D-manno-octulosonate => CMP-3-deoxy-D-manno-octulosonate. CTP + 3-Deoxy-D-manno-octulosonate <=> Diphosphate + CMP-3-deoxy-D-manno-octulosonate (R03351, EC 2.7.7.38). Catalysed by 3-deoxy-manno-octulosonate cytidylyltransferase (CMP-KDO synthetase): kdsB (W02_11880).

dTDP-L-Rha biosynthesis, Glc-1P => dTDP-L-Rha (module M00793, complete in this genome)
Step 1: D-Glucose 1-phosphate => dTDP-glucose. dTTP + D-Glucose 1-phosphate <=> Diphosphate + dTDP-glucose (R02328, EC 2.7.7.24). Catalysed by glucose-1-phosphate thymidylyltransferase: rffH (W02_13390).
Step 2: dTDP-glucose => dTDP-4-oxo-6-deoxy-D-glucose. dTDP-glucose <=> dTDP-4-oxo-6-deoxy-D-glucose + H2O (R06513, EC 4.2.1.46). Catalysed by dTDP-glucose 4,6-dehydratase: Uxs (W02_12520), rmlB (W02_13380), W02_13590.
Step 3: dTDP-4-oxo-6-deoxy-D-glucose <=> dTDP-4-dehydro-beta-L-rhamnose (R06514, EC 5.1.3.13). Catalysed by dTDP-4-dehydrorhamnose 3,5-epimerase: rmlC (W02_12750), rmlC (W02_20230).
Step 4: dTDP-4-dehydro-beta-L-rhamnose => dTDP-L-rhamnose. dTDP-L-rhamnose + NADP+ <=> dTDP-4-dehydro-beta-L-rhamnose + NADPH + H+ (R02777, EC 1.1.1.133). Catalysed by dTDP-4-dehydrorhamnose reductase: rfbD (W02_13370), W02_23560.

UDP-Glc biosynthesis, Glc => UDP-Glc (module M00549, complete in this genome)
Step 1: alpha-D-Glucose => alpha-D-Glucose 6-phosphate. ATP + alpha-D-Glucose <=> ADP + alpha-D-Glucose 6-phosphate (R01786, EC 2.7.1.2). Catalysed by glucokinase: glk (W02_26130).
Step 2: alpha-D-Glucose 6-phosphate => D-Glucose 1-phosphate. D-Glucose 1-phosphate <=> alpha-D-Glucose 6-phosphate (R00959, EC 5.4.2.2). Catalysed by phosphoglucomutase: pgm (W02_06420); phosphomannomutase / phosphoglucomutase: manB_pgm (W02_13340).
Step 3: D-Glucose 1-phosphate => UDP-glucose. UTP + D-Glucose 1-phosphate <=> Diphosphate + UDP-glucose (R00289, EC 2.7.7.9). Catalysed by UTP--glucose-1-phosphate uridylyltransferase: galU (W02_13990).

GDP-Man biosynthesis, Fru-6P => GDP-Man (module M01000, complete in this genome)
Step 1: D-Fructose 6-phosphate <=> D-Mannose 6-phosphate. D-Mannose 6-phosphate <=> D-Fructose 6-phosphate (R00772, EC 5.3.1.8). Catalysed by mannose-1-phosphate guanylyltransferase / mannose-6-phosphate isomerase: cpsB (W02_13350).
Step 2: D-Mannose 6-phosphate <=> D-Mannose 1-phosphate (R01818, EC 5.4.2.8). Catalysed by phosphomannomutase / phosphoglucomutase: manB_pgm.
Step 3: D-Mannose 1-phosphate => GDP-mannose. GTP + D-Mannose 1-phosphate <=> Diphosphate + GDP-mannose (R00885, EC 2.7.7.13). Catalysed by mannose-1-phosphate guanylyltransferase: W02_15800; mannose-1-phosphate guanylyltransferase / mannose-6-phosphate isomerase: cpsB.

GDP-L-Fuc biosynthesis, GDP-Man => GDP-L-Fuc (module M01016, complete in this genome)
Step 1: GDP-mannose => GDP-4-dehydro-6-deoxy-D-mannose. GDP-mannose <=> GDP-4-dehydro-6-deoxy-D-mannose + H2O (R00888, EC 4.2.1.47). Catalysed by GDPmannose 4,6-dehydratase: gmd (W02_07050).
Step 2: GDP-4-dehydro-6-deoxy-D-mannose => GDP-L-fucose. GDP-L-fucose + NADP+ <=> GDP-4-dehydro-6-deoxy-D-mannose + NADPH + H+ (R05692, EC 1.1.1.271). Catalysed by GDP-L-fucose synthase: fcl (W02_07040).

UDP-GlcA/GalA biosynthesis, UDP-Glc => UDP-GlcA => UDP-GalA (module M00999, complete in this genome)
Step 1: UDP-glucose => UDP-glucuronate. UDP-glucose + H2O + 2 NAD+ <=> UDP-glucuronate + 2 NADH + 2 H+ (R00286, EC 1.1.1.22). Catalysed by UDPglucose 6-dehydrogenase: udg (W02_21600).
Step 2: UDP-glucuronate <=> UDP-D-galacturonate (R01385, EC 5.1.3.6). Catalysed by UDP-glucuronate 4-epimerase: W02_21870.

ADP-LDmanHep biosynthesis, sedoheptulose-7P => ADP-LDmanHep (module M00064, partly present)
Step 1: Sedoheptulose 7-phosphate <=> D-glycero-beta-D-manno-Heptose 7-phosphate (R05645, EC 5.3.1.28). Catalysed by D-sedoheptulose 7-phosphate isomerase: gmhA (W02_22850).
Step 2: D-glycero-beta-D-manno-Heptose 7-phosphate => D-glycero-beta-D-manno-Heptose 1,7-bisphosphate. ATP + D-glycero-beta-D-manno-Heptose 7-phosphate <=> ADP + D-glycero-beta-D-manno-Heptose 1,7-bisphosphate (R05646, EC 2.7.1.167). Catalysed by D-glycero-beta-D-manno-heptose-7-phosphate kinase: rfaEa (W02_11890).
Step 3: D-glycero-beta-D-manno-Heptose 1,7-bisphosphate => D-glycero-beta-D-manno-Heptose 1-phosphate. Reaction R05647.
Step 4: D-glycero-beta-D-manno-Heptose 1-phosphate => ADP-D-glycero-beta-D-manno-heptose. ATP + D-glycero-beta-D-manno-Heptose 1-phosphate <=> Diphosphate + ADP-D-glycero-beta-D-manno-heptose (R05644, EC 2.7.7.70). Catalysed by D-glycero-beta-D-manno-heptose 1-phosphate adenylyltransferase: rfaEb (W02_22900).
Step 5: ADP-D-glycero-beta-D-manno-heptose <=> ADP-L-glycero-beta-D-manno-heptose (R05176, EC 5.1.3.20). Catalysed by ADP-L-glycero-D-manno-heptose 6-epimerase: rfaD (W02_29150).

UDP-GalNAcA biosynthesis, UDP-GlcNAc => UDP-GalNAcA (module M01036, partly present)
Step 1: UDP-N-acetyl-alpha-D-glucosamine => UDP-N-acetyl-2-amino-2-deoxy-D-glucuronate. UDP-N-acetyl-alpha-D-glucosamine + 2 NAD+ + H2O <=> UDP-N-acetyl-2-amino-2-deoxy-D-glucuronate + 2 NADH + 2 H+ (R00421, EC 1.1.1.136). Catalysed by UDP-N-acetyl-D-glucosamine/UDP-N-acetyl-D-galactosamine dehydrogenase: W02_12180.
Step 2: UDP-N-acetyl-2-amino-2-deoxy-D-glucuronate <=> UDP-N-acetyl-D-galactosaminuronic acid. Reaction R08706.
Step 3: From the substrate of step 1: UDP-N-acetyl-alpha-D-glucosamine <=> UDP-N-acetyl-D-galactosamine. Reaction R00418.
Step 4: UDP-N-acetyl-D-galactosamine => UDP-N-acetyl-D-galactosaminuronic acid. UDP-N-acetyl-D-galactosamine + 2 NAD+ + H2O <=> UDP-N-acetyl-D-galactosaminuronic acid + 2 NADH + 2 H+ (R06894, EC 1.1.1.-). Catalysed by UDP-N-acetyl-D-glucosamine/UDP-N-acetyl-D-galactosamine dehydrogenase: W02_12180.

UDP-MurNAc biosynthesis, anhMurNAc => UDP-MurNAc (module M00996, partly present)
Step 1: 1,6-Anhydro-N-acetyl-beta-muramate => N-Acetylmuramic acid 6-phosphate. ATP + 1,6-Anhydro-N-acetyl-beta-muramate + H2O <=> ADP + N-Acetylmuramic acid 6-phosphate (R12755, EC 2.7.1.170). Catalysed by anhydro-N-acetylmuramic acid kinase: anmK (W02_26450).
Step 2: N-Acetylmuramic acid 6-phosphate => N-Acetylmuramate. Reaction R11785.
Step 3: N-Acetylmuramate => N-Acetylmuramic acid alpha-1-phosphate. Reaction R11024.
Step 4: N-Acetylmuramic acid alpha-1-phosphate => UDP-N-acetylmuramate. N-Acetylmuramic acid alpha-1-phosphate + UTP <=> UDP-N-acetylmuramate + Diphosphate (R11025, EC 2.7.7.99). Catalysed by N-acetyl-alpha-D-muramate 1-phosphate uridylyltransferase: W02_15800.

Further reactions
D-Glucose 1-phosphate => CDP-glucose. CTP + D-Glucose 1-phosphate <=> Diphosphate + CDP-glucose (R00956, EC 2.7.7.33). Catalysed by glucose-1-phosphate cytidylyltransferase: rfbF (W02_08370), rfbF (W02_12790).
CDP-3,6-dideoxy-D-glucose <=> CDP-3,6-dideoxy-D-mannose (R04266, EC 5.1.3.10). Catalysed by CDP-paratose 2-epimerase: W02_12610.
Sedoheptulose 7-phosphate <=> D-glycero-alpha-D-manno-Heptose 7-phosphate (R09769, EC 5.3.1.28). Catalysed by D-sedoheptulose 7-phosphate isomerase: gmhA.
alpha-D-Galactose 1-phosphate => UDP-alpha-D-galactose. UDP-glucose + alpha-D-Galactose 1-phosphate <=> D-Glucose 1-phosphate + UDP-alpha-D-galactose (R00955, EC 2.7.7.12). Catalysed by UDPglucose--hexose-1-phosphate uridylyltransferase: galT (W02_15840).
UDP-N-acetyl-alpha-D-glucosamine <=> UDP-N-acetyl-D-mannosamine (R00420, EC 5.1.3.14). Catalysed by UDP-N-acetylglucosamine 2-epimerase (non-hydrolysing): W02_07020, W02_12500.
UDP-glucose <=> UDP-alpha-D-galactose (R00291, EC 5.1.3.2). Catalysed by UDP-glucose 4-epimerase: W02_18620.
D-Glucose 1-phosphate => ADP-glucose. ATP + D-Glucose 1-phosphate <=> Diphosphate + ADP-glucose (R00948, EC 2.7.7.27). Catalysed by glucose-1-phosphate adenylyltransferase: glgC1 (W02_04100).
alpha-D-Glucose 6-phosphate <=> D-Fructose 6-phosphate (R13199, EC 5.3.1.9). Catalysed by glucose-6-phosphate isomerase: pgi (W02_02040).
D-Fructose => D-Fructose 6-phosphate. ATP + D-Fructose <=> ADP + D-Fructose 6-phosphate (R00760, EC 2.7.1.4). Catalysed by fructokinase: W02_39460.

Modules complete in this genome
CMP-KDO biosynthesis, ribulose-5P => CMP-KDO (M00063)
UDP-Glc biosynthesis, Glc => UDP-Glc (M00549)
dTDP-L-Rha biosynthesis, Glc-1P => dTDP-L-Rha (M00793)
UDP-GlcNAc biosynthesis, prokaryotes, Fru-6P => UDP-GlcNAc (M00909)
UDP-MurNAc biosynthesis, Fru-6P => UDP-MurNAc (M00995)
GDP-L-Fuc biosynthesis, GDP-Man => GDP-L-Fuc (M01016)
UDP-GlcA/GalA biosynthesis, UDP-Glc => UDP-GlcA => UDP-GalA (M00999)
GDP-Man biosynthesis, Fru-6P => GDP-Man (M01000)
